One subsystem of Path2Models BMID000000141230, a genome-scale metabolic model of Spirosoma linguale (strain ATCC 33905 / DSM 74 / LMG 10896): 3 reactions and 2 genes.
The model assigns no subsystems; reactions are grouped by the KEGG pathway of their KEGG reaction, so a group may be only a fragment of its pathway. Arrows are two-way because the pipeline did not curate directions.

reaction | equation | compartment | EC | gene rule | PMID
1-Alkyl-2-acetyl-sn-glycero-3-phosphocholine acetohydrolase | H(+) + 1-alkyl-sn-glycero-3-phosphocholine + acetate <-> 1-alkyl-2-acetyl-sn-glycero-3-phosphocholine + H2O | intracellular | 3.1.1.47 | MetaCyc_GHKB_2245_MONOMER | -
Plasmenylethanolamine ethanolamine phosphohydrolase | H(+) + phosphoethanolamine + 1-O-(alk-1-enyl)-2-O-acylglycerol <-> 1-(alk-1-enyl)-2-acyl-sn-glycero-3-phosphoethanolamine + H2O | intracellular | 3.1.4.3 | Slin_1378 | -
R07384 | H(+) + 1-(alk-1-enyl)-2-acyl-sn-glycero-3-phosphoethanolamine + CMP <-> 1-O-(alk-1-enyl)-2-O-acylglycerol + CDP-ethanolamine(1-) | intracellular | 2.7.8.1 | Slin_1378 | -

Genes: Slin_1378, MetaCyc_GHKB_2245_MONOMER

Subsystem: Ether lipid metabolism